Terpenoid backbone biosynthesis in Lachnoclostridium nov ERR171262
Subsystem of AGORA2 Lachnoclostridium nov ERR171262, a genome-scale metabolic model of Lachnoclostridium nov ERR171262, version 2.01. It holds 14 reactions and 9 genes.
Reactions are grouped by the subsystem they have in other AGORA2 strains.

1. 1-deoxy-D-xylulose 5-phosphate synthase (DXPS), EC 4.1.3.37
   Glyceraldehyde 3-phosphate + H+ + Pyruvate -> CO2 + 1-deoxy-D-xylulose 5-phosphate  (cytoplasm)
   Genes: ERR171262.contigs.RAST.CDS.2159

2. 1-deoxy-D-xylulose reductoisomerase, reversible (DXPRIr), EC 1.1.1.267
   1-deoxy-D-xylulose 5-phosphate + H+ + NADPH <-> 2-C-methyl-D-erythritol 4-phosphate + NADP+  (cytoplasm)
   Genes: ERR171262.contigs.RAST.CDS.3824

3. 2-C-methyl-D-erythritol 4-phosphate cytidylyltransferase (MEPCT), EC 2.7.7.60
   2-C-methyl-D-erythritol 4-phosphate + CTP + H+ -> 4-(cytidine 5-diphospho)-2-C-methyl-D-erythritol + Diphosphate  (cytoplasm)
   Genes: ERR171262.contigs.RAST.CDS.1787 or ERR171262.contigs.RAST.CDS.1442

4. 4-(cytidine 5-diphospho)-2-C-methyl-D-erythritol kinase (CDPMEK), EC 2.7.1.148
   4-(cytidine 5-diphospho)-2-C-methyl-D-erythritol + ATP -> 2-phospho-4-(cytidine 5-diphospho)-2-C-methyl-D-erythritol + ADP + H+  (cytoplasm)
   Genes: ERR171262.contigs.RAST.CDS.3014

5. 2-C-methyl-D-erythritol 2,4-cyclodiphosphate synthase (MECDPS), EC 4.6.1.12
   2-phospho-4-(cytidine 5-diphospho)-2-C-methyl-D-erythritol -> 2-C-methyl-D-erythritol 2,4-cyclodiphosphate + CMP  (cytoplasm)
   Genes: ERR171262.contigs.RAST.CDS.5025

6. 2C-methyl-D-erythritol 2,4 cyclodiphosphate dehydratase (MECDPDH2), EC 1.17.7.1
   2-C-methyl-D-erythritol 2,4-cyclodiphosphate + NADH -> 1-hydroxy-2-methyl-2-(E)-butenyl 4-diphosphate + H2O + NAD+  (cytoplasm)
   Genes: ERR171262.contigs.RAST.CDS.3826

7. 1-hydroxy-2-methyl-2-(E)-butenyl 4-diphosphate reductase (dmpp) (DMPPS), EC 1.17.1.2
   1-hydroxy-2-methyl-2-(E)-butenyl 4-diphosphate + H+ + NADH -> Dimethylallyl diphosphate + H2O + NAD+  (cytoplasm)
   Genes: ERR171262.contigs.RAST.CDS.5305

8. 4-hydroxy-3-methylbut-2-enyl diphosphate reductase (NADP), reversible (DMPPS2r), EC 1.17.1.2
   1-hydroxy-2-methyl-2-(E)-butenyl 4-diphosphate + H+ + NADPH <-> Dimethylallyl diphosphate + H2O + NADP+  (cytoplasm)
   Genes: ERR171262.contigs.RAST.CDS.5305

9. 1-hydroxy-2-methyl-2-(E)-butenyl 4-diphosphate reductase (ipdp) (IPDPS), EC 1.17.1.2
   1-hydroxy-2-methyl-2-(E)-butenyl 4-diphosphate + H+ + NADH -> H2O + Isopentenyl diphosphate + NAD+  (cytoplasm)
   Genes: ERR171262.contigs.RAST.CDS.5305

10. geranylgeranyltranstransferase (GGTT), EC 2.5.1.81
   2-trans,6-trans,10-trans-geranylgeranyl diphosphate(3-) + Isopentenyl diphosphate -> all-trans-Pentaprenyl diphosphate + Diphosphate  (cytoplasm)
   Genes: ERR171262.contigs.RAST.CDS.3277

11. trans-pentaprenyltranstransferase (PPTT), EC 2.5.1.90
   Isopentenyl diphosphate + all-trans-Pentaprenyl diphosphate -> all-trans-Hexaprenyl diphosphate + Diphosphate  (cytoplasm)
   Genes: ERR171262.contigs.RAST.CDS.3277

12. trans-hexaprenyltranstransferase (HEXTT), EC 2.5.1.30
   all-trans-Hexaprenyl diphosphate + Isopentenyl diphosphate -> all-trans-Heptaprenyl diphosphate + Diphosphate  (cytoplasm)
   Genes: unknown gene and ERR171262.contigs.RAST.CDS.3277

13. all-trans-Heptaprenyltransferase (HETT), EC 2.5.1.90
   all-trans-Heptaprenyl diphosphate + Isopentenyl diphosphate -> all-trans-Octaprenyl diphosphate + Diphosphate  (cytoplasm)

14. isopentenyl-diphosphateNAD(P)+ oxidoreductase (IPDPS2), EC 1.17.1.2
   1-hydroxy-2-methyl-2-(E)-butenyl 4-diphosphate + H+ + NADPH -> H2O + Isopentenyl diphosphate + NADP+  (cytoplasm)
   Genes: ERR171262.contigs.RAST.CDS.5305

Genes: ERR171262.contigs.RAST.CDS.3014, ERR171262.contigs.RAST.CDS.5305, ERR171262.contigs.RAST.CDS.3824, ERR171262.contigs.RAST.CDS.2159, ERR171262.contigs.RAST.CDS.3277, ERR171262.contigs.RAST.CDS.3826, ERR171262.contigs.RAST.CDS.5025, ERR171262.contigs.RAST.CDS.1787, ERR171262.contigs.RAST.CDS.1442